One subsystem of GCF_020709235.1 (pascalaldo/bigg_models_data), a genome-scale metabolic model of an organism or community that the file does not name: 20 reactions and 24 genes.
The model file names no subsystems; reactions are grouped by the subsystem or pathway that their identifiers have in BiGG, VMH, KEGG or MetaCyc, so a group may be only a fragment of its pathway.

1. Homoserine O trans acetylase, EC 2.3.1.31
   Acetyl-CoA + L-Homoserine → O Acetyl L homoserine + CoA  (cytosol)
   Genes: CLOINNGCF_020709235_17110 or CLOINNGCF_020709235_17535
   Rhea 13701, 13702; KEGG R01776; MetaNetX MNXR100736

2. O acetylhomoserine  thiol  lyase, EC 2.5.1.49
   O Acetyl L homoserine + Methanethiol → Acetate + H+ + L-Methionine  (cytosol)
   Genes: CLOINNGCF_020709235_15665 and CLOINNGCF_020709235_17530
   Rhea 10048, 10049; KEGG R00651; MetaNetX MNXR95634

3. Methionine adenosyltransferase, EC 2.5.1.6
   ATP + H2O + L-Methionine → S-Adenosyl-L-methionine + Phosphate + Diphosphate  (cytosol)
   Genes: CLOINNGCF_020709235_03520 or CLOINNGCF_020709235_06960
   Rhea 21080, 21081; KEGG R00177; MetaNetX MNXR101407

4. Cytosine 5 methyltransferase, EC 2.1.1.37
   S-Adenosyl-L-methionine + Cytosine ⇌ 5-Methylcytosine + S-Adenosyl-L-homocysteine + H+  (cytosol)
   Genes: CLOINNGCF_020709235_09570
   MetaNetX MNXR97062

5. S-adenosylhomocysteine nucleosidase, EC 3.2.2.9
   S-Adenosyl-L-homocysteine + H2O → Adenine + S-Ribosyl-L-homocysteine  (cytosol)
   Genes: CLOINNGCF_020709235_01100 or CLOINNGCF_020709235_18015
   Rhea 17805, 17806; KEGG R00194; MetaNetX MNXR95625

6. S-ribosylhomocysteine cleavage enzyme, EC 4.4.1.21
   S-Ribosyl-L-homocysteine → 4,5-dihydroxy-2,3-pentanedione + L-Homocysteine  (cytosol)
   Genes: CLOINNGCF_020709235_19280
   Rhea 17753, 17754; KEGG R01291; MetaNetX MNXR104026

7. 4,5-dihydroxy-2,3-pentanedione cyclization (spontaneous)
   4,5-dihydroxy-2,3-pentanedione → (2R,4S)-2-methyl-2,4-dihydroxydihydrofuran-3-one  (cytosol)
   Genes: none (spontaneous)
   Rhea 35155, 35156; MetaNetX MNXR97442

8. (2R,4S)-2-methyl-2,3,3,4-tetrahydroxytetrahydrofuran synthesis (spontaneous)
   H2O + (2R,4S)-2-methyl-2,4-dihydroxydihydrofuran-3-one → (2R,4S)-2-methyl-2,3,3,4-tetrahydroxytetrahydrofuran  (cytosol)
   Genes: none (spontaneous)
   Rhea 35159, 35160; MetaNetX MNXR101756

9. Adenosylhomocysteinase, EC 3.3.1.1
   S-Adenosyl-L-homocysteine + H2O ⇌ Adenosine + L-Homocysteine  (cytosol)
   Genes: CLOINNGCF_020709235_18015
   Rhea 21708, 21709; KEGG R00192; MetaNetX MNXR95492

10. Homocysteine S-methyltransferase, EC 2.1.1.10
   S-Adenosyl-L-methionine + L-Homocysteine → S-Adenosyl-L-homocysteine + H+ + L-Methionine  (cytosol)
   Genes: CLOINNGCF_020709235_09065 or CLOINNGCF_020709235_13010
   Rhea 21820, 21821; KEGG R00650; MetaNetX MNXR100577

11. Methionine oxidation (spontaneous)
   Hydrogen peroxide + L-Methionine → H2O + L-Methionine Sulfoxide  (cytosol)
   Genes: none (spontaneous)
   MetaNetX MNXR101479

12. L-methionine-S-oxide reductase, EC 1.8.4.13, 1.8.4.14
   L-Methionine Sulfoxide + Reduced thioredoxin → H2O + L-Methionine + Oxidized thioredoxin  (cytosol)
   Genes: CLOINNGCF_020709235_05570 or CLOINNGCF_020709235_07220 or CLOINNGCF_020709235_15845 or CLOINNGCF_020709235_18485 or (CLOINNGCF_020709235_05570 and CLOINNGCF_020709235_18485) or (CLOINNGCF_020709235_07220 and CLOINNGCF_020709235_18485) or (CLOINNGCF_020709235_15845 and CLOINNGCF_020709235_16350) or (CLOINNGCF_020709235_16350 and CLOINNGCF_020709235_18485)
   KEGG R02025; MetaNetX MNXR101484

13. Methionine oxidation 2 (spontaneous)
   Hydrogen peroxide + L-Methionine → H2O + L-methionine-R-sulfoxide  (cytosol)
   Genes: none (spontaneous)
   MetaNetX MNXR138590

14. L-methionine-R-sulfoxide reductase, EC 1.8.4.14
   L-methionine-R-sulfoxide + Reduced thioredoxin → H2O + L-Methionine + Oxidized thioredoxin  (cytosol)
   Genes: CLOINNGCF_020709235_05570 or CLOINNGCF_020709235_07220 or CLOINNGCF_020709235_15845 or CLOINNGCF_020709235_18485 or (CLOINNGCF_020709235_15845 and CLOINNGCF_020709235_16350) or (CLOINNGCF_020709235_16350 and CLOINNGCF_020709235_18485)
   KEGG R07608; MetaNetX MNXR138594

15. Methionine synthase, EC 2.1.1.13
   5-Methyltetrahydrofolate + L-Homocysteine → H+ + L-Methionine + 5,6,7,8-Tetrahydrofolate  (cytosol)
   Genes: CLOINNGCF_020709235_09060 or CLOINNGCF_020709235_09065 or CLOINNGCF_020709235_18240
   Rhea 11172, 11173; KEGG R00946; MetaNetX MNXR101481

16. O-succinylhomoserine lyase (H2S), EC 2.5.1.-, 2.5.1.48
   Hydrogen sulfide + O-Succinyl-L-homoserine ⇌ H+ + L-Homocysteine + Succinate  (cytosol)
   Genes: CLOINNGCF_020709235_17110
   Rhea 27826, 27827; KEGG R01288; MetaNetX MNXR104382

17. O acetylhomoserine  thiol  lyase, EC 2.5.1.49
   O Acetyl L homoserine + Hydrogen sulfide → Acetate + H+ + L-Homocysteine  (cytosol)
   Genes: CLOINNGCF_020709235_17110 or CLOINNGCF_020709235_17530
   Rhea 27822, 27823; KEGG R01287; MetaNetX MNXR95631

18. Homoserine O-succinyltransferase, EC 2.3.1.46
   L-Homoserine + Succinyl-CoA → CoA + O-Succinyl-L-homoserine  (cytosol)
   Genes: CLOINNGCF_020709235_17535
   Rhea 22008, 22009; KEGG R01777; MetaNetX MNXR100741

19. O-succinylhomoserine lyase (L-cysteine), EC 2.5.1.48
   L-Cysteine + O-Succinyl-L-homoserine → L-Cystathionine + H+ + Succinate  (cytosol)
   Genes: CLOINNGCF_020709235_17110 or CLOINNGCF_020709235_17530
   Rhea 20397, 20398; KEGG R03260; MetaNetX MNXR104380

20. Cystathionine b-lyase, EC 4.4.1.8
   L-Cystathionine + H2O → L-Homocysteine + Ammonium + Pyruvate  (cytosol)
   Genes: CLOINNGCF_020709235_04345 or CLOINNGCF_020709235_07005 or CLOINNGCF_020709235_10885 or CLOINNGCF_020709235_13065 or CLOINNGCF_020709235_18445
   Rhea 13965, 13966; KEGG R01286; MetaNetX MNXR96469

Genes: CLOINNGCF_020709235_01100, CLOINNGCF_020709235_18015, CLOINNGCF_020709235_15665, CLOINNGCF_020709235_17530, CLOINNGCF_020709235_17110, CLOINNGCF_020709235_04345, CLOINNGCF_020709235_07005, CLOINNGCF_020709235_10885, CLOINNGCF_020709235_13065, CLOINNGCF_020709235_18445, CLOINNGCF_020709235_09570, CLOINNGCF_020709235_09065, CLOINNGCF_020709235_13010, CLOINNGCF_020709235_17535, CLOINNGCF_020709235_03520, CLOINNGCF_020709235_06960, CLOINNGCF_020709235_09060, CLOINNGCF_020709235_18240, CLOINNGCF_020709235_05570, CLOINNGCF_020709235_07220, CLOINNGCF_020709235_15845, CLOINNGCF_020709235_18485, CLOINNGCF_020709235_16350, CLOINNGCF_020709235_19280

Subsystem: Methionine Metabolism